glycolysis I in an organism or community that the file does not name
Subsystem of SiFBA (taritkonuntakiet/dphil-fba-models), a genome-scale metabolic model of an organism or community that the file does not name. It holds 12 reactions and 49 genes.

reaction | equation | compartment | EC | gene rule | PMID
PHOSGLYPHOS_RXN_p: PHOSGLYPHOS-RXN:Phosphoglycerate kinase | 0.1 H+ + 3-Phosphoglycerate + 0.9 ATP + 0.1 aATP <-> 0.8 ADP + 1,3-Bisphospho-D-glycerate + 0.2 aADP | plastid | 2.7.2.3 | (SOLYC09G008130.2) or (SOLYC07G066610.2) or (SOLYC07G066600.2) | -
GAPOXNPHOSPHN_RXN_p: GAPOXNPHOSPHN-RXN:Glyceraldehyde 3-phosphate dehydrogenase (phosphorylating) | NAD + Glyceraldehyde3-phosphate + Pi <-> H+ + 1,3-Bisphospho-D-glycerate + NADH | plastid | 1.2.1.12 | (SOLYC05G005820.2) or (SOLYC06G009630.1) or (SOLYC02G020940.2) or (SOLYC08G076220.2) or (SOLYC01G098950.1) or (SOLYC05G014470.2) or (SOLYC04G082630.2) or (SOLYC10G005510.2) or (SOLYC03G111010.2) or (SOLYC06G071920.2) or (SOLYC03G111000.2) or (SOLYC12G094640.1) or (SOLYC04G009030.2) | -
PHOSGLYPHOS_RXN_c: PHOSGLYPHOS-RXN:Phosphoglycerate kinase | 0.35 aATP + 0.15 H+ + 3-Phosphoglycerate + 0.65 ATP <-> 0.5 aADP + 0.5 ADP + 1,3-Bisphospho-D-glycerate | cytoplasm | 2.7.2.3 | (SOLYC09G008130.2) or (SOLYC07G066610.2) or (SOLYC07G066600.2) | -
GAPOXNPHOSPHN_RXN_c: GAPOXNPHOSPHN-RXN:Glyceraldehyde 3-phosphate dehydrogenase (phosphorylating) | Glyceraldehyde3-phosphate + 0.7 Pi + NAD + 0.3 aPi <-> 1.3 H+ + NADH + 1,3-Bisphospho-D-glycerate | cytoplasm | 1.2.1.12 | (SOLYC05G005820.2) or (SOLYC06G009630.1) or (SOLYC02G020940.2) or (SOLYC08G076220.2) or (SOLYC01G098950.1) or (SOLYC05G014470.2) or (SOLYC04G082630.2) or (SOLYC10G005510.2) or (SOLYC03G111010.2) or (SOLYC06G071920.2) or (SOLYC03G111000.2) or (SOLYC12G094640.1) or (SOLYC04G009030.2) | -
F16ALDOLASE_RXN_p: F16ALDOLASE-RXN:Fructose-bisphosphate aldolase | FRUCTOSE-16-DIPHOSPHATE <-> Glyceraldehyde3-phosphate + DIHYDROXY-ACETONE-PHOSPHATE | plastid | 4.1.2.13 | (SOLYC07G065900.2) or (SOLYC03G118640.2) or (SOLYC08G008530.1) or (SOLYC01G110360.2) or (SOLYC00G017920.1) or (SOLYC02G084440.2) or (SOLYC10G083570.1) or (SOLYC10G054390.1) or (SOLYC09G009260.2) or (SOLYC05G008600.2) or (SOLYC10G054340.1) or (SOLYC10G054380.1) or (SOLYC02G062340.2) | -
TRIOSEPISOMERIZATION_RXN_p: TRIOSEPISOMERIZATION-RXN:Triosephosphate isomerase | Glyceraldehyde3-phosphate <-> DIHYDROXY-ACETONE-PHOSPHATE | plastid | 5.3.1.1 | (SOLYC06G005490.2) or (SOLYC04G011510.2) or (SOLYC01G111120.2) or (SOLYC10G054870.1) | -
F16ALDOLASE_RXN_c: F16ALDOLASE-RXN:Fructose-bisphosphate aldolase | FRUCTOSE-16-DIPHOSPHATE <-> Glyceraldehyde3-phosphate + DIHYDROXY-ACETONE-PHOSPHATE | cytoplasm | 4.1.2.13 | (SOLYC07G065900.2) or (SOLYC03G118640.2) or (SOLYC08G008530.1) or (SOLYC01G110360.2) or (SOLYC00G017920.1) or (SOLYC02G084440.2) or (SOLYC10G083570.1) or (SOLYC10G054390.1) or (SOLYC09G009260.2) or (SOLYC05G008600.2) or (SOLYC10G054340.1) or (SOLYC10G054380.1) or (SOLYC02G062340.2) | -
TRIOSEPISOMERIZATION_RXN_c: TRIOSEPISOMERIZATION-RXN:Triosephosphate isomerase | Glyceraldehyde3-phosphate <-> DIHYDROXY-ACETONE-PHOSPHATE | cytoplasm | 5.3.1.1 | (SOLYC06G005490.2) or (SOLYC04G011510.2) or (SOLYC01G111120.2) or (SOLYC10G054870.1) | -
F16BDEPHOS_RXN_c: F16BDEPHOS-RXN:Fructose-bisphosphatase | H2O + 0.3 H+ + FRUCTOSE-16-DIPHOSPHATE -> 0.7 Pi + 0.3 aPi + FRUCTOSE-6P | cytoplasm | 3.1.3.11 | (SOLYC05G052600.2) or (SOLYC01G106010.2) or (SOLYC10G086720.1) or (SOLYC09G011810.2) or (SOLYC10G086730.1) or (SOLYC12G056530.1) or (SOLYC04G071340.2) | -
6PFRUCTPHOS_RXN_c: 6PFRUCTPHOS-RXN:NIL | 0.35 aATP + 0.65 ATP + FRUCTOSE-6P -> 0.5 aADP + 0.85 H+ + 0.5 ADP + FRUCTOSE-16-DIPHOSPHATE | cytoplasm | 2.7.1.11 | (SOLYC04G072580.1) or (SOLYC08G066100.2) or (SOLYC07G045160.2) or (SOLYC03G093520.2) or (SOLYC12G095880.1) or (SOLYC04G014270.2) or (SOLYC06G063220.2) or (SOLYC04G015200.2) or (SOLYC11G010450.1) | -
F16BDEPHOS_RXN_p: F16BDEPHOS-RXN:Fructose-bisphosphatase | H2O + FRUCTOSE-16-DIPHOSPHATE -> FRUCTOSE-6P + Pi | plastid | 3.1.3.11 | (SOLYC05G052600.2) or (SOLYC01G106010.2) or (SOLYC10G086720.1) or (SOLYC09G011810.2) or (SOLYC10G086730.1) or (SOLYC12G056530.1) or (SOLYC04G071340.2) | -
6PFRUCTPHOS_RXN_p: 6PFRUCTPHOS-RXN:NIL | 0.9 ATP + FRUCTOSE-6P + 0.1 aATP -> 0.9 H+ + 0.2 aADP + 0.8 ADP + FRUCTOSE-16-DIPHOSPHATE | plastid | 2.7.1.11 | (SOLYC04G072580.1) or (SOLYC08G066100.2) or (SOLYC07G045160.2) or (SOLYC03G093520.2) or (SOLYC12G095880.1) or (SOLYC04G014270.2) or (SOLYC06G063220.2) or (SOLYC04G015200.2) or (SOLYC11G010450.1) | -

Genes: SOLYC07G065900.2, SOLYC03G118640.2, SOLYC08G008530.1, SOLYC01G110360.2, SOLYC00G017920.1, SOLYC02G084440.2, SOLYC10G083570.1, SOLYC10G054390.1, SOLYC09G009260.2, SOLYC05G008600.2, SOLYC10G054340.1, SOLYC10G054380.1, SOLYC02G062340.2, SOLYC05G005820.2, SOLYC06G009630.1, SOLYC02G020940.2, SOLYC08G076220.2, SOLYC01G098950.1, SOLYC05G014470.2, SOLYC04G082630.2, SOLYC10G005510.2, SOLYC03G111010.2, SOLYC06G071920.2, SOLYC03G111000.2, SOLYC12G094640.1, SOLYC04G009030.2, SOLYC06G005490.2, SOLYC04G011510.2, SOLYC01G111120.2, SOLYC10G054870.1, SOLYC05G052600.2, SOLYC01G106010.2, SOLYC10G086720.1, SOLYC09G011810.2, SOLYC10G086730.1, SOLYC12G056530.1, SOLYC04G071340.2, SOLYC04G072580.1, SOLYC08G066100.2, SOLYC07G045160.2, SOLYC03G093520.2, SOLYC12G095880.1, SOLYC04G014270.2, SOLYC06G063220.2, SOLYC04G015200.2, SOLYC11G010450.1, SOLYC09G008130.2, SOLYC07G066610.2, SOLYC07G066600.2